# Cardiolipin Biosynthesis CL(i-12:0/i-20:0/a-17:0/i-12:0) (SMP0053706, PW054614)

Organism: Homo sapiens
Category: Disease

## Reactions and transport
1. NADH + Dihydroxyacetone phosphate + Hydrogen Ion => NAD + Glycerol 3-phosphate; enzyme: Glycerol-3-phosphate dehydrogenase [NAD(+)], cytoplasmic (GPD1)
2. Isododecanoyl-CoA + Glycerol 3-phosphate => Coenzyme A + LPA(i-12:0/0:0); enzyme: Glycerol-3-phosphate acyltransferase 1, mitochondrial (GPAM)
3. LPA(i-12:0/0:0) + Isoeicosanoyl-CoA => Coenzyme A + PA(i-12:0/i-20:0); enzyme: 1-acyl-sn-glycerol-3-phosphate acyltransferase epsilon (AGPAT5)
4. Cytidine triphosphate + PA(i-12:0/i-20:0) => CDP-DG(i-12:0/i-20:0) + Pyrophosphate; enzyme: Phosphatidate cytidylyltransferase 2 (CDS2); EC 2.7.7.41
5. CDP-DG(i-12:0/i-20:0) + Glycerol 3-phosphate => Cytidine monophosphate + PGP(i-12:0/i-20:0); enzyme: CDP-diacylglycerol--glycerol-3-phosphate 3-phosphatidyltransferase, mitochondrial (PGS1); EC 2.7.8.5
6. Water + PGP(i-12:0/i-20:0) => Phosphate + PG(i-12:0/i-20:0); enzyme: Phosphatidylglycerophosphatase and protein-tyrosine phosphatase 1 (PTPMT1)
7. PG(i-12:0/i-20:0) + CDP-DG(a-17:0/i-12:0) => Cytidine monophosphate + CL(i-12:0/i-20:0/a-17:0/i-12:0); enzyme: Cardiolipin synthase (CRLS1)

## Linked pathways
Glycolysis via Dihydroxyacetone phosphate

## Proteins
Phosphatidate cytidylyltransferase 2 (CDS2, O95674); Cardiolipin synthase (CRLS1, Q9UJA2); CDP-diacylglycerol--glycerol-3-phosphate 3-phosphatidyltransferase, mitochondrial (PGS1, Q32NB8); Glycerol-3-phosphate acyltransferase 1, mitochondrial (GPAM, Q9HCL2); Glycerol-3-phosphate dehydrogenase [NAD(+)], cytoplasmic (GPD1, P21695); Phosphatidylglycerophosphatase and protein-tyrosine phosphatase 1 (PTPMT1, Q8WUK0); 1-acyl-sn-glycerol-3-phosphate acyltransferase epsilon (AGPAT5, Q9NUQ2)

## Metabolites
CDP-DG(a-17:0/i-12:0); CDP-DG(i-12:0/i-20:0); CL(i-12:0/i-20:0/a-17:0/i-12:0); Coenzyme A; Cytidine monophosphate; Cytidine triphosphate; Dihydroxyacetone phosphate; Glycerol 3-phosphate; Hydrogen Ion; Isododecanoyl-CoA; Isoeicosanoyl-CoA; LPA(i-12:0/0:0); NAD; NADH; PA(i-12:0/i-20:0); PG(i-12:0/i-20:0); PGP(i-12:0/i-20:0); Phosphate; Pyrophosphate; Water

## Summary
Cardiolipin (CL) is an important component of the inner mitochondrial membrane where it constitutes about 20% of the total lipid composition. It is essential for the optimal function of numerous enzymes that are involved in mitochondrial energy metabolism. (Wikipedia) Cardiolipin biosynthesis occurs mainly in the mitochondria, but there also exists an alternative synthesis route for CDP-diacylglycerol that takes place in the endoplasmic reticulum. This second route may supplement this pathway. All membrane-localized enzymes are coloured dark green in the image. First, dihydroxyacetone phosphate (or glycerone phosphate) from glycolysis is used by the cytosolic enzyme glycerol-3-phosphate dehydrogenase [NAD(+)] to synthesize sn-glycerol 3-phosphate. Second, the mitochondrial outer membrane enzyme glycerol-3-phosphate acyltransferase esterifies an acyl-group to the sn-1 position of sn-glycerol 3-phosphate to form 1-acyl-sn-glycerol 3-phosphate (lysophosphatidic acid or LPA). Third, the enzyme 1-acyl-sn-glycerol-3-phosphate acyltransferase converts LPA into phosphatidic acid (PA or 1,2-diacyl-sn-glycerol 3-phosphate) by esterifying an acyl-group to the sn-2 position of the glycerol backbone. PA is then transferred to the inner mitochondrial membrane to continue cardiolipin synthesis. Fourth, magnesium-dependent phosphatidate cytidylyltransferase catalyzes the conversion of PA into CDP-diacylglycerol. Fifth, CDP-diacylglycerol--glycerol-3-phosphate 3-phosphatidyltransferase synthesizes phosphatidylglycerophosphate (PGP). Sixth, phosphatidylglycerophosphatase and protein-tyrosine phosphatase dephosphorylates PGP to form phosphatidylglycerol (PG). Last, cardiolipin synthase catalyzes the synthesis of cardiolipin by transferring a phosphatidyl group from a second CDP-diacylglycerol to PG. It requires a divalent metal cation cofactor. Newly synthesized cardiolipins undergo remodeling, a process carried out by the enzyme tafazzin. A mutated tafazzin gene disrupts this post-synthetic remodeling and causes Barth syndrome (BTHS), an X-linked human disease (PMID: 16973164). BTHS patients seem to lack acyl specificity and consequently, many potential cardiolipin species can exist (PMID: 16226238).

## References
PMID 16678169, PMID 21173190, PMID 22409430, PMID 18238778, PMID 16460752, PMID 24549054, PMID 7772607, PMID 14702039, PMID 17974005